A KEGG organism pathway
Organism: Listeria monocytogenes Lm60 (serotype 1/2a) (Prokaryotes > Bacteria > Bacilli > Listeria)
Genes are placed on KEGG's reference pathway by orthology. The organism may not use every step.

Reactions:
  Acetyl-CoA => Acetoacetyl-CoA. 2 Acetyl-CoA <=> CoA + Acetoacetyl-CoA (R00238, EC 2.3.1.9). Catalysed by acetyl-CoA C-acetyltransferase: IJ09_02935.
  Hydrogen peroxide => Oxygen. 2 Hydrogen peroxide <=> Oxygen + 2 H2O (R00009, EC 1.11.1.6). Catalysed by catalase: IJ09_10780.
  Glycine => L-Serine. 5,10-Methylenetetrahydrofolate + Glycine + H2O <=> Tetrahydrofolate + L-Serine (R00945, EC 2.1.2.1). Catalysed by glycine hydroxymethyltransferase: IJ09_12105.
  Glycine => Ammonia. Glycine + Tetrahydrofolate + NAD+ <=> 5,10-Methylenetetrahydrofolate + Ammonia + CO2 + NADH + H+ (R01221, EC 1.4.1.27). Catalysed by glycine cleavage system P protein (glycine dehydrogenase) subunit 1: IJ09_03265; glycine cleavage system P protein (glycine dehydrogenase) subunit 2: IJ09_03260; dihydrolipoyl dehydrogenase: IJ09_03155, IJ09_05015; glycine cleavage system T protein (aminomethyltransferase): IJ09_03270; glycine cleavage system H protein: IJ09_12685.
  Acetyl-CoA + Oxaloacetate <=> Citrate. Citrate + CoA <=> Acetyl-CoA + H2O + Oxaloacetate (R00351, EC 2.3.3.5). Catalysed by 2-methylcitrate synthase: IJ09_02155.
  Citrate <=> cis-Aconitate. Citrate <=> cis-Aconitate + H2O (R01325, EC 4.2.1.3). Catalysed by aconitate hydratase A / 2-methylisocitrate dehydratase: IJ09_01775.
  cis-Aconitate <=> Isocitrate. Isocitrate <=> cis-Aconitate + H2O (R01900, EC 4.2.1.3). Catalysed by aconitate hydratase A / 2-methylisocitrate dehydratase: IJ09_01775.
  Formate <=> CO2. Formate + NAD+ <=> H+ + CO2 + NADH (R00519, EC 1.17.1.9). Catalysed by formate dehydrogenase major subunit: IJ09_11855.
  L-Glutamate => L-Glutamine. ATP + L-Glutamate + Ammonia <=> ADP + Orthophosphate + L-Glutamine (R00253, EC 6.3.1.2). Catalysed by glutamine synthetase: IJ09_03515.
  D-Glycerate => 2-Phospho-D-glycerate. D-Glycerate + ATP <=> 2-Phospho-D-glycerate + ADP (R08572, EC 2.7.1.165). Catalysed by glycerate 2-kinase: IJ09_10535, IJ09_11025.
  Acetate => Acetyl-CoA. ATP + Acetate + CoA <=> AMP + Diphosphate + Acetyl-CoA (R00235, EC 6.2.1.1). Catalysed by acetyl-CoA synthetase: IJ09_11105.
  4-Hydroxy-2-oxoglutarate <=> Pyruvate + Glyoxylate (R00470, EC 4.1.3.42). Catalysed by 2-dehydro-3-deoxyphosphogluconate aldolase / (4S)-4-hydroxy-2-oxoglutarate aldolase: IJ09_15370.

The pathway described above: Glyoxylate and dicarboxylate metabolism - Listeria monocytogenes Lm60 (serotype 1/2a)
KEGG pathway lmom00630
Class: Metabolism > Carbohydrate metabolism

Modules complete in this genome:
  Glycine cleavage system (M00621)
